Pathway: ABC transporters - Bacillus megaterium WSH-002
KEGG pathway bmh02010
Organism: Bacillus megaterium WSH-002 (Prokaryotes > Bacteria > Bacilli > Priestia)
Projected from a reference pathway through KEGG orthologs, so not all of it need apply to this organism.
Class: Environmental Information Processing > Membrane transport

## Interactions and regulation (reference wiring, genes placed by orthology)
- Sulfate/Thiosulfate is linked to the complex of cysA + cysW + cysT (relation type not given).
- Orthophosphate is linked to the complex of pstB + pstA + pstC + pstS (relation type not given).
- Alkanesulfonate is linked to the complex of ssuB/BMWSH_0535 [ssuB] + ssuC/BMWSH_0537 [ssuC] + ssuA group (ssuA, BMWSH_0536 [ssuA], BMWSH_1680 [ssuA], BMWSH_1677 [ssuA]) (relation type not given).
- 4-Amino-5-hydroxymethyl-2-methylpyrimidine/N-Formyl-4-amino-5-aminomethyl-2-methylpyrimidine is linked to the complex of BMWSH_4356 [thiZ] + BMWSH_4355 [thiX] + BMWSH_4353 [thiY] (relation type not given).
- L-Aspartate/L-Glutamate/L-Glutamine is linked to glnP/glnM (relation type not given).
- Sodium cation is linked to the complex of BMWSH_4027 [natA] + natB (relation type not given).
- Hemine is linked to the complex of BMWSH_1914 [hrtA] + BMWSH_1913 [hrtB] (relation type not given).
- Spermidine/Putrescine is linked to the complex of BMWSH_5023 [potA] + BMWSH_5022 [potB] + BMWSH_5021 [potC] (relation type not given).
- Molybdate is linked to the complex of yvgM + modA (relation type not given).
- L-Cystine is linked to BMWSH_4689 [tcyA] (relation type not given).
- L-Cystine is linked to the complex of BMWSH_3203 [tcyN] + BMWSH_3204 [tcyM]/BMWSH_3634 [tcyM] + ytmL/BMWSH_3205 [tcyL] + ytmK/BMWSH_3632 [tcyK] + ytmJ (relation type not given).
- Bacitracin is linked to the complex of ytsC/BMWSH_1355 [bceA] + ytsD/BMWSH_1356 [bceB] (relation type not given).
- L-Arginine/L-Lysine/L-Histidine is linked to BMWSH_0804 [artP] (relation type not given).
- Maltose/Maltodextrin is linked to BMWSH_4673 [msmX]/BMWSH_3785 [msmX] (relation type not given).
- Betaine/Choline/L-Proline is linked to the complex of opuAA/BMWSH_3687 [proV] + BMWSH_3686 [proW]/BMWSH_4384 [proW] + opuAC/BMWSH_3685 [proX] (relation type not given).
- Betaine/Choline/L-Proline is linked to the complex of opuCA + BMWSH_1300 [opuC] (relation type not given).
- Galactose oligosaccharide/Cyclomaltodextrin/Maltodextrin is linked to BMWSH_4673 [msmX]/BMWSH_3785 [msmX] (relation type not given).
- L-Valine/L-Leucine/L-Isoleucine is linked to the complex of BMWSH_2265 [livM] + BMWSH_2264 [livH] + BMWSH_2263 [livK] (relation type not given).
- Melibiose/Raffinose/Isomaltotriose is linked to the complex of BMWSH_4673 [msmX]/BMWSH_3785 [msmX] + yurM/amyC + amyD/BMWSH_3787 [msmF] + yurO/msmE (relation type not given).
- Lactose/L-Arabinose is linked to the complex of araQ + araP + araN (relation type not given).
- Mannitol/D-Sorbitol is linked to BMWSH_4673 [msmX]/BMWSH_3785 [msmX] (relation type not given).
- D-Methionine is linked to the complex of metN group (metN, BMWSH_0275 [metN], BMWSH_3629 [metN], BMWSH_3626 [metN]) + metI group (metI, BMWSH_0276 [metI], BMWSH_3628 [metI], BMWSH_3625 [metI]) + yhcJ group (yhcJ, metQ, BMWSH_0277 [metQ], BMWSH_3627 [metQ], BMWSH_3630 [metQ]) (relation type not given).
- Sucrose/Maltose/alpha,alpha-Trehalose is linked to BMWSH_4673 [msmX]/BMWSH_3785 [msmX] (relation type not given).
- Oligopeptide is linked to the complex of oppF + oppD + oppC + BMWSH_4548 [oppB] + oppA (relation type not given).
- Dipeptide is linked to the complex of dppD + dppC + dppB + dppE (relation type not given).
- Cellobiose is linked to BMWSH_4673 [msmX]/BMWSH_3785 [msmX] (relation type not given).
- alpha-1,5-L-Arabinobiose/alpha-1,5-L-Arabinotriose/alpha-1,5-L-Arabinotetraose is linked to BMWSH_4673 [msmX]/BMWSH_3785 [msmX] (relation type not given).
- Chitobiose is linked to BMWSH_4673 [msmX]/BMWSH_3785 [msmX] (relation type not given).
- Fe(III)dicitrate is linked to the complex of yhfQ/yfmC + yfmD/BMWSH_3736 [fecC] + yfmF + yfmE/BMWSH_3735 [fecD] (relation type not given).
- D-Glucose/D-Mannose is linked to BMWSH_4673 [msmX]/BMWSH_3785 [msmX] (relation type not given).
- Adenosine/Inosine/Uridine is linked to the complex of BMWSH_1430 [bmpA]/BMWSH_1096 [bmpA] + BMWSH_1433 [nupC] + BMWSH_1431 [nupA]/BMWSH_1097 [nupA] + BMWSH_1432 [nupB]/BMWSH_1098 [nupB] (relation type not given).
- Zinc cation is linked to the complex of BMWSH_0709 [znuC] + yceA + znuA (relation type not given).
- AI-2/D-Ribose/D-Xylose is linked to the complex of rbsA + rbsC + rbsB (relation type not given).
- Biotin is linked to bioY/BMWSH_2712 [bioY]/BMWSH_4418 [bioY] (relation type not given).
- Biotin is linked to the complex of ybaF + cbiO + bioY/BMWSH_2712 [bioY]/BMWSH_4418 [bioY] + BMWSH_5069 [ecfA2] (relation type not given).
- sn-Glycerol 3-phosphate is linked to the complex of msmX + BMWSH_4781 [ugpE] + BMWSH_4782 [ugpA] + BMWSH_4780 [ugpB] (relation type not given).

## Genes
- sbp (BMWSH_3134): Sulfate adenylyltransferase, large subunit [K23163]
- cysT (BMWSH_3133): Sulfate transport system permease protein [K02046]
- cysW (BMWSH_3131): Sulfate transport system permease protein [K02047]
- cysA (BMWSH_3130): Sulphate transport system permease protein 1 [K02045; EC 7.3.2.3]
- BMWSH_0536: Aliphatic sulfonates family ABC transporter, periplasmic ligand-binding protein [K15553]
- BMWSH_1680: ABC nitrate/sulfonate/bicarbonate family transporter, periplasmic ligand binding protein [K15553]
- BMWSH_1677: Aliphatic sulfonates family ABC transporter, periplasmic ligand-binding protein [K15553]
- ssuA (BMWSH_1678): ABC-type nitrate/sulfonate/bicarbonate transport system, periplasmic component [K15553]
- BMWSH_0537: Aliphatic sulfonates transport permease protein ssuC [K15554]
- ssuC (BMWSH_1673): taurine transport system permease protein [K15554]
- BMWSH_0535: ABC-type nitrate/sulfonate/bicarbonate transport system, ATPase component [K15555; EC 7.6.2.14]
- ssuB (BMWSH_1674): Sulfonate/nitrate ABC-type transport system, ATPase component [K15555; EC 7.6.2.14]
- BMWSH_4353: ABC transporter, hydroxymethylpyrimidine-binding protein [K15598]
- BMWSH_4355: Hydroxymethylpyrimidine transport system permease protein [K15599]
- BMWSH_4356: ABC-type nitrate/sulfonate/bicarbonate transport system, ATPase component [K15600]
- modA (BMWSH_0234): Molybdenum ABC transporter [K02020]
- yvgM (BMWSH_0233): Molybdate transport system permease protein [K02018]
- BMWSH_5021: spermidine/putrescine ABC transporter permease protein [K11070]
- BMWSH_5022: spermidine/putrescine ABC transporter, permease protein-like protein [K11071]
- BMWSH_5023: Spermidine/putrescine ABC transporter ATPase subunit [K11072; EC 7.6.2.11]
- BMWSH_3685: Glycine betaine transport system permease protein [K02002]
- opuAC (BMWSH_4382): Amino acid ABC transporter, permease protein [K02002]
- BMWSH_3686: Choline ABC transporter, permease protein [K02001]
- BMWSH_4384: Glycine betaine/L-proline ABC transporter, permease protein [K02001]
- BMWSH_3687: ABC-type proline/glycine betaine transport system ATPase component-like protein [K02000; EC 7.6.2.9]
- opuAA (BMWSH_4383): ABC-type proline/glycine betaine transport system ATPase component-like protein [K02000; EC 7.6.2.9]
- BMWSH_1300: Glycine betaine/L-proline ABC transporter, permease and substrate-binding protein [K05845]
- opuCA (BMWSH_1299): Glycine betaine/L-proline ABC transporter, ATPase subunit [K05847; EC 7.6.2.9]
- BMWSH_4673: ABC-type sugar transport system, ATPase component [K10112; EC 7.5.2.-]
- BMWSH_3785: ABC-type sugar transport system, ATPase component [K10112; EC 7.5.2.-]
- yurO (BMWSH_3786): Extracellular solute-binding protein, family 1 [K10117]
- msmE (BMWSH_2444): Sugar ABC superfamily ATP binding cassette transporter, binding protein [K10117]
- BMWSH_3787: ABC-type sugar transport system, permease component [K10118]
- amyD (BMWSH_2445): Sugar ABC superfamily ATP binding cassette transporter, membrane protein [K10118]
- yurM (BMWSH_3788): putative sugar ABC transporter, permease protein [K10119]
- amyC (BMWSH_2446): Sugar ABC superfamily ATP binding cassette transporter, membrane protein [K10119]
- araN (BMWSH_4313): ABC-type sugar transport system periplasmic component-like protein [K10188]
- araP (BMWSH_4312): Putative L-arabinose ABC transport permease protein [K10189]
- araQ (BMWSH_4311): Putative L-arabinose ABC transport permease protein [K10190]
- BMWSH_1430: ABC transporter substrate binding protein [K07335]
- BMWSH_1096: Uncharacterized ABC-type transport system periplasmic component/surface lipoprotein-like protein [K07335]
- BMWSH_1432: ABC transporter permease protein [K23535]
- BMWSH_1098: ABC transporter, permease protein [K23535]
- BMWSH_1433: ABC transporter permease protein [K23536]
- BMWSH_1431: ABC-type uncharacterized transport system, ATPase component [K23537]
- BMWSH_1097: ABC-type uncharacterized transport system, ATPase component [K23537]
- rbsB (BMWSH_4317): Monosaccharide-transporting ATPase [K10439]
- rbsC (BMWSH_4318): Ribose transport system permease protein rbsC [K10440]
- rbsA (BMWSH_4319): Ribose ABC transporter permease protein RbsD [K10441; EC 7.5.2.7]
- rbsD (BMWSH_4320): D-ribose ABC transporter permease protein [K06726; EC 5.4.99.62]
- BMWSH_4780: ABC-type glycerol-3-phosphate transport system, periplasmic component [K05813]
- BMWSH_4782: ABC-type glycerol-3-phosphate transport system permease component [K05814]
- BMWSH_4781: ABC-type glycerol-3-phosphate transport system, permease component [K05815]
- msmX (BMWSH_4783): ABC-type glycerol-3-phosphate transport system, ATPase component [K05816; EC 7.6.2.10]
- pstS (BMWSH_0622): Phosphate ABC transporter, phosphate-binding protein [K02040]
- pstC (BMWSH_0623): Phosphate ABC transporter, permease protein PstC [K02037]
- pstA (BMWSH_0624): Phosphate ABC transporter, permease protein PstA [K02038]
- pstB (BMWSH_0723): ABC-type phosphate transport system ATPase component-like protein [K02036; EC 7.3.2.1]
- glnP (BMWSH_4918): putative glutamine ABC transporter permease protein glnP [K10040]
- glnM (BMWSH_4919): Amino acid ABC transporter, permease protein [K10040]
- BMWSH_4689: amino acid ABC transporter [K02424]
- ytmJ (BMWSH_2424): Amino acid ABC superfamily ATP binding cassette transporter, binding protein [K16956]
- BMWSH_3632: Amino acid ABC superfamily ATP binding cassette transporter, binding protein [K16957]
- ytmK (BMWSH_3206): Amino acid ABC superfamily ATP binding cassette transporter, binding protein [K16957]
- BMWSH_3205: L-cystine transport system permease protein tcyL [K16958]
- ytmL (BMWSH_3633): L-cystine transport system permease protein TcyL [K16958]
- BMWSH_3204: Amino acid ABC transporter, permease protein [K16959]
- BMWSH_3634: L-cystine transport system permease protein TcyL [K16959]
- BMWSH_3203: ABC-type amino acid transport system, ATPase component [K16960; EC 7.4.2.1]
- BMWSH_0804: Amino acid ABC transporter, amino acid-binding protein [K23059]
- BMWSH_2263: putative branched-chain amino acid ABC transporter substrate binding protein [K01999]
- BMWSH_2264: Branched-chain amino acid ABC-type transport system, permease component [K01997]
- BMWSH_2265: ABC-type branched-chain amino acid transport system, permease component [K01998]
- BMWSH_0277: ABC-type metal ion transport system, periplasmic component/surface antigen [K02073]
- BMWSH_3627: Methionine ABC transporter substrate binding protein [K02073]
- BMWSH_3630: D-methionine ABC transporter, D-methionine-binding protein [K02073]
- yhcJ (BMWSH_3624): ABC transport system protein [K02073]
- metQ (BMWSH_4374): Methionine ABC transporter substrate binding protein [K02073]
- BMWSH_0276: ABC-type metal ion transport system permease component-like protein [K02072]
- BMWSH_3628: D-methionine transport system permease protein MetI [K02072]
- BMWSH_3625: D-methionine transport system permease protein MetI [K02072]
- metI (BMWSH_4373): putative methionine ABC transporter permease protein [K02072]
- BMWSH_0275: ABC-type metal ion transport system ATPase component-like protein [K02071]
- BMWSH_3629: ABC transporter, ATP-binding protein [K02071]
- BMWSH_3626: ABC-type metal ion transport system, ATPase component [K02071]
- metN (BMWSH_4372): ABC-type metal ion transport system, ATPase component [K02071]
- oppA (BMWSH_4549): Oligopeptide ABC transporter (Binding protein) [K15580]
- BMWSH_4548: Oligopeptide transport system permease protein oppB [K15581]
- oppC (BMWSH_4547): Oligopeptide transport system permease protein oppC [K15582]
- oppD (BMWSH_4546): Oligopeptide/dipeptide ABC transporter, ATPase subunit [K15583]
- oppF (BMWSH_4545): ABC-type oligopeptide transport system, ATPase component [K10823]
- dppE (BMWSH_3748): Dipeptide ABC transporter (Dipeptide-binding protein) [K16199]
- dppB (BMWSH_3751): Dipeptide transport system permease protein dppB [K16200]
- dppC (BMWSH_3750): Dipeptide transport system permease protein dppC [K16201]
- dppD (BMWSH_3749): Oligopeptide/dipeptide ABC transporter, ATPase subunit [K16202]
- yhfQ (BMWSH_4367): Putative transferase [K23181]
- yfmC (BMWSH_3737): ferrichrome ABC transporter binding protein [K23181]
- BMWSH_3735: ferrichrome ABC transporter permease subunit [K23182]
- yfmE (BMWSH_4365): Putative transport system permease protein [K23182]
- BMWSH_3736: ferrichrome ABC transporter permease subunit [K23183]
- yfmD (BMWSH_4366): Putative transport system permease protein [K23183]
- yfmF (BMWSH_3734): ABC-type cobalamin/Fe3+-siderophore transport system, ATPase component [K23184; EC 7.2.2.18]
- znuA (BMWSH_0370): Mn/Zn ABC transporter (Mn/Zn-binding (Lipo)protein) (Surface adhesin A) [K09815]
- yceA (BMWSH_0710): ABC-type Mn2+/Zn2+ transport system, permease component [K09816]
- BMWSH_0709: ABC-type Mn2+/Zn2+ transport system, ATPase component [K09817; EC 7.2.2.20]
- BMWSH_2712: putative biotin transporter bioY [K03523]
- BMWSH_4418: Belongs to BioY family [K03523]
- bioY (BMWSH_4697): Putative biotin transporter [K03523]
- ybaF (BMWSH_5068): Cobalt ABC transporter, permease component [K16785]
- cbiO (BMWSH_5070): ABC-type cobalt transport system, ATPase component [K16786; EC 7.-.-.-]
- BMWSH_5069: ABC-type cobalt transport system, ATPase component [K16787; EC 7.-.-.-]
- natB (BMWSH_4026): Na+ ABC transporter (Membrane protein) [K09696]
- BMWSH_4027: putative ABC transporter, ATPase component [K09697; EC 7.2.2.4]
- BMWSH_1913: ABC transporter, permease protein [K09813]
- BMWSH_1914: ABC-type antimicrobial peptide transport system, ATPase component [K09814; EC 7.6.2.-]
- ytsD (BMWSH_1857): Bacitracin export permease protein bceB [K11632]
- BMWSH_1356: Platelet-activating factor acetylhydrolase plasma/intracellular isoform II [K11632]
- ytsC (BMWSH_1858): ABC-type antimicrobial peptide transport system ATPase component [K11631]
- BMWSH_1355: ABC-type transport system involved in lipoprotein release ATPase component [K11631]
- mrsG (BMWSH_3125): Permease [K20460]
- mrsE (BMWSH_3124): hypothetical protein [K20461]
- mrsF (BMWSH_3126): ABC-type multidrug transport system, ATPase component [K20459]
- ftsX (BMWSH_0189): Cell division ABC transporter, permease protein FtsX [K09811]
- ftsE (BMWSH_0188): ATPase involved in cell division [K09812]
- BMWSH_2968: ABC-type multidrug transport system, permease component [K16919]
- BMWSH_2969: ABC-type multidrug transport system ATPase component-like protein [K16921]
- BMWSH_1147: ABC-type multidrug transport system, ATPase and permease component [K18889]
- yknU (BMWSH_3892): Uncharacterized ABC transporter ATP-binding protein yknU [K18889]
- yknV (BMWSH_3891): ABC-type multidrug transport system ATPase and permease components-like protein [K18890]
- BMWSH_1148: ABC-type multidrug transport system, ATPase and permease component [K18890]
- BMWSH_2202: Multidrug resistance ABC transporter ATP-binding and permease protein [K18104; EC 7.6.2.2]
- BMWSH_4336: Multidrug resistance ABC transporter, ATP-binding and permease component [K18887]
- BMWSH_4337: Multidrug resistance ABC transporter, ATP-binding and permease component [K18888]
- cydD (BMWSH_0051): ABC transporter ATP binding/permease protein [K16012]
- cydC (BMWSH_0050): ABC-type transport system involved in cytochrome bd biosynthesis [K16013]
- expZ (BMWSH_2448): ATPase components of ABC transporters [K18231]
